Results_151006_Aerobic_0.25_iMM904_NADcorrected_1127_FTHFLm_Rintala_Aerobic_g_m_n_c (tlawrence3/Tasmanian-Devil): Transport, Mitochondrial
Organism: Saccharomyces cerevisiae S288C
65 reactions and 5 genes.
The model file names no subsystems; reactions are grouped by the subsystem or pathway that their identifiers have in BiGG, VMH, KEGG or MetaCyc, so a group may be only a fragment of its pathway.

reaction | equation | compartment | EC | gene rule | PMID
2 Dehydro 3 deoxy D arabino heptonate7 phohsphate mitochondrial transport via diffusion | 2 Dehydro 3 deoxy D arabino heptonate 7 phosphate [cytosol] <=> 2 Dehydro 3 deoxy D arabino heptonate 7 phosphate [mitochondrion] | several | - | - | -
2 Dehydropantoate mitochondrial transport | 2_Dehydropantoate [cytosol] <=> 2_Dehydropantoate [mitochondrion] | several | - | - | -
2 Methylbutanal transport  mitochondrial | 2_methylbutyraldehyde [cytosol] <=> 2_methylbutyraldehyde [mitochondrion] | several | - | - | -
2 methyl 1 butanol transport  mitochondrial | 2 methyl 1 butanol [cytosol] <=> 2 methyl 1 butanol [mitochondrion] | several | - | - | -
2 methylpropanal transport  mitochondrial | 2_methylpropanal [cytosol] <=> 2_methylpropanal [mitochondrion] | several | - | - | -
2obut transporter  mitochondrial | 2_Oxobutanoate [cytosol] <=> 2_Oxobutanoate [mitochondrion] | several | - | - | -
2 oxoadipate transport out of mitochondria via diffusion | 2_Oxoadipate [mitochondrion] => 2_Oxoadipate [cytosol] | several | - | - | -
2 phenylethanol reversible transport  mitochondrial | 2_phenylethanol [mitochondrion] <=> 2_phenylethanol [cytosol] | several | - | - | -
3  4 hydroxyphenyl pyruvate mitochondrial transport via proton symport | 3 4 Hydroxyphenyl pyruvate [cytosol] <=> 3 4 Hydroxyphenyl pyruvate [mitochondrion] | several | - | - | -
2 Isopropylmalate transport  diffusion  mitochondrial | 3 Carboxy 3 hydroxy 4 methylpentanoate [cytosol] <=> 3 Carboxy 3 hydroxy 4 methylpentanoate [mitochondrion] | several | - | - | -
3 Hexaprenyl 4 5 dihydroxybenzoate transport  mitochondrial | 3 Hexaprenyl 4 5 dihydroxybenzoate [cytosol] <=> 3 Hexaprenyl 4 5 dihydroxybenzoate [mitochondrion] | several | - | - | -
3 methylbutanal transport  mitochondrial | 3_Methylbutanal [cytosol] <=> 3_Methylbutanal [mitochondrion] | several | - | - | -
3 methyl 2 oxobutanoate transport  diffusion  mitochondrial | 3 Methyl 2 oxobutanoate [cytosol] <=> 3 Methyl 2 oxobutanoate [mitochondrion] | several | - | - | -
3 Methyl 2 oxopentanoate transport  diffusion  mitochondrial | S 3 Methyl 2 oxopentanoate [cytosol] <=> S 3 Methyl 2 oxopentanoate [mitochondrion] | several | - | - | -
3 Octaprenyl 4 hydroxybenzoate mitochondrial transport | 3 Hexaprenyl 4 hydroxybenzoate [cytosol] <=> 3 Hexaprenyl 4 hydroxybenzoate [mitochondrion] | several | - | - | -
4 Aminobenzoate mitochondrial transport via diffusion | 4_Aminobenzoate [cytosol] <=> 4_Aminobenzoate [mitochondrion] | several | - | - | -
4 Hydroxybenzoate mitochondrial transport | 4_Hydroxybenzoate [cytosol] <=> 4_Hydroxybenzoate [mitochondrion] | several | - | - | -
Acetaldehyde mitochondrial diffusion | Acetaldehyde [mitochondrion] <=> Acetaldehyde [cytosol] | several | - | - | -
O acetylcarnintine transport into mitochondria via diffusion | O_Acetylcarnitine [cytosol] => O_Acetylcarnitine [mitochondrion] | several | - | - | -
Acetate transport  mitochondrial | Acetate [cytosol] <=> Acetate [mitochondrion] | several | - | - | -
S adenosyl L homocysteine reversible transport  mitochondrial | S Adenosyl L homocysteine [cytosol] <=> S Adenosyl L homocysteine [mitochondrion] | several | - | - | -
Alanine transport from mitochondia to cytoplasm | L_Alanine [mitochondrion] => L_Alanine [cytosol] | several | - | - | -
Aspartate mitochondrial transport via proton symport | L_Aspartate [cytosol] <=> L_Aspartate [mitochondrion] | several | - | - | -
Citrate transport  mitochondrial | Citrate [cytosol] + Phosphoenolpyruvate [mitochondrion] <=> Citrate [mitochondrion] + Phosphoenolpyruvate [cytosol] | several | - | CTP1 | -
Citrate transport  mitochondrial | Citrate [cytosol] + L_Malate [mitochondrion] <=> Citrate [mitochondrion] + L_Malate [cytosol] | several | - | CTP1 | -
Citrate transport  mitochondrial | Citrate [cytosol] + Isocitrate [mitochondrion] <=> Citrate [mitochondrion] + Isocitrate [cytosol] | several | - | CTP1 | -
Malate transport  mitochondrial | L_Malate [cytosol] <=> L_Malate [mitochondrion] | several | - | DIC1 | -
CO2 transport  diffusion   mitochondrial | CO2 [cytosol] <=> CO2 [mitochondrion] | several | - | - | -
L carnitine transport out of mitochondria via diffusion | L_Carnitine [mitochondrion] => L_Carnitine [cytosol] | several | - | - | -
Dihydroxyacetone phosphate transport  mitochondrial | Dihydroxyacetone_phosphate [mitochondrion] => Dihydroxyacetone_phosphate [cytosol] | several | - | - | -
Dhnpt mitochondrial transport | Dihydroneopterin [cytosol] <=> Dihydroneopterin [mitochondrion] | several | 5.1.99. | - | -
Dihydropteroate mitochondrial transport via diffusion | Dihydropteroate [cytosol] <=> Dihydropteroate [mitochondrion] | several | - | - | -
D lactate transport  mitochondrial | D_Lactate [cytosol] <=> D_Lactate [mitochondrion] | several | - | - | -
D lactatepyruvate antiport  mitochondrial | D_Lactate [cytosol] + Pyruvate [mitochondrion] <=> D_Lactate [mitochondrion] + Pyruvate [cytosol] | several | - | - | -
Pyruvate mitochondrial transport via proton symport | Pyruvate [cytosol] <=> Pyruvate [mitochondrion] | several | - | - | -
D erythrose 4 phosphate mtiochondrial transport via diffusion | D Erythrose 4 phosphate [cytosol] <=> D Erythrose 4 phosphate [mitochondrion] | several | - | - | -
Ethanol transport to mitochondria  diffusion | Ethanol [cytosol] <=> Ethanol [mitochondrion] | several | - | - | -
Formate mitochondrial transport | Formate [mitochondrion] => Formate [cytosol] | several | - | - | -
Glycoaldehyde mitochondrial transport | Glycolaldehyde [cytosol] <=> Glycolaldehyde [mitochondrion] | several | - | - | -
L glutamate transport into mitochondria via hydroxide ion antiport | L_Glutamate [cytosol] => L_Glutamate [mitochondrion] | several | - | - | -
Glycerol 3 phosphate shuttle | Glycerol 3 phosphate [cytosol] => Glycerol 3 phosphate [mitochondrion] | several | - | - | -
Glycine mitochondrial transport via proton symport | Glycine [cytosol] <=> Glycine [mitochondrion] | several | - | - | -
Hydroxymethylglutaryl CoA reversible mitochondrial transport | Hydroxymethylglutaryl_CoA [cytosol] <=> Hydroxymethylglutaryl_CoA [mitochondrion] | several | - | - | -
Isoamyl alcohol transport  mitochondrial | Isoamyl_alcohol [cytosol] <=> Isoamyl_alcohol [mitochondrion] | several | - | - | -
Isobutyl alcohol transport  mitochondrial | isobutyl_alcohol [cytosol] <=> isobutyl_alcohol [mitochondrion] | several | - | - | -
Indole 3 acetaldehyde mitochondrial transport via diffusion | Indole 3 acetaldehyde [cytosol] <=> Indole 3 acetaldehyde [mitochondrion] | several | - | - | -
Isoleucine transport from mitochondria to cytosol | L_Isoleucine [mitochondrion] => L_Isoleucine [cytosol] | several | - | - | -
Tryptophol transport  mitochondrial | Indole 3 ethanol [cytosol] <=> Indole 3 ethanol [mitochondrion] | several | - | - | -
Isopentenyl diphosphate transport  mitochondrial | Isopentenyl_diphosphate [cytosol] <=> Isopentenyl_diphosphate [mitochondrion] | several | - | - | -
Oxaloacetate transport  mitochondrial | Oxaloacetate [cytosol] <=> Oxaloacetate [mitochondrion] | several | - | OAC1 | -
Ornithine mitochondrial transport via proton antiport | Ornithine [mitochondrion] <=> Ornithine [cytosol] | several | - | ORT1 | -
Phenylacetaldehyde transport  mitochondrial | Phenylacetaldehyde [cytosol] <=> Phenylacetaldehyde [mitochondrion] | several | - | - | -
Panthetheine 4  phosphate reversible mitochondrial transport | Pantetheine 4 phosphate [cytosol] <=> Pantetheine 4 phosphate [mitochondrion] | several | - | - | -
Pantothenate mitochondrial transport | R Pantoate [cytosol] <=> R Pantoate [mitochondrion] | several | - | - | -
Adenosine 3  5  bisphosphate mitochondrial transport | Adenosine 3 5 bisphosphate [cytosol] <=> Adenosine 3 5 bisphosphate [mitochondrion] | several | - | - | -
Phosphatidate reversible transport  mitochondrial  yeast specific | Phosphatidate yeast specific [cytosol] <=> Phosphatidate yeast specific [mitochondrion] | several | - | - | -
All trans Pentaprenyl diphosphate transport  mitochondrial | all trans Pentaprenyl diphosphate [cytosol] <=> all trans Pentaprenyl diphosphate [mitochondrion] | several | - | - | -
Phosphatidylethanolamine mitochondrial transport  yeast specific | phosphatidylethanolamine yeast specific [cytosol] <=> phosphatidylethanolamine yeast specific [mitochondrion] | several | - | - | -
L proline transport  mitochondrial | L_Proline [cytosol] <=> L_Proline [mitochondrion] | several | - | - | -
Phosphatidylserine mitochondrial  transport  yeast specific | phosphatidylserine yeast specific [cytosol] <=> phosphatidylserine yeast specific [mitochondrion] | several | - | - | -
Serine mitochondrial transport via proton symport | L_Serine [cytosol] <=> L_Serine [mitochondrion] | several | - | - | -
Succinate fumarate transport  mitochondrial | Fumarate [mitochondrion] + Succinate [cytosol] => Fumarate [cytosol] + Succinate [mitochondrion] | several | - | SFC1 or DIC1 | -
Threonine mitochondrial transport via proton symport | L_Threonine [cytosol] <=> L_Threonine [mitochondrion] | several | - | - | -
Tyrosine mitochondrial transport via proton symport | L_Tyrosine [cytosol] <=> L_Tyrosine [mitochondrion] | several | - | - | -
Valine reversible mitochondrial transport via proton symport | L_Valine [cytosol] <=> L_Valine [mitochondrion] | several | - | - | -